Triacylglycerol Degradation TG(22:0/18:3(9Z,12Z,15Z)/18:1(9Z)) (SMP0013981, PW014845)

Organism: Arabidopsis thaliana
Category: Metabolite Pathway / Metabolic

Summary:
In higher plants, the primary seed storage reserve is triacylglycerol rather than carbohydrates. Thus, triacylglycerol degradation is an important pathway from which plants obtain energy for growth. First, triacylglycerol lipase, an enzyme localized to the oil body (storage vacuole) membrane, catalyzes the conversion of a triglyceride into a 1,2-diglyceride. Second, the predicted enzyme diglyceride lipase (coloured orange in the image) is theorized to catalyze the conversion of a 1,2-diglyceride iinto a 2-acylglycerol. Third, a 2-acylglycerol is spontaneously converted into a 1-monoglyceride. Fourth, acylhydrolase catalyzes the conversion of a 1-monoglyceride into glycerol. Fifth, glycerol kinase catalyzes the conversion of glycerol into glycerol 3-phosphate. Sixth, glycerol-3-phosphate dehydrogenase (coloured dark green in the image), localized to the mitochondrial inner membrane, catalyzes the conversion of glycerol 3-phosphate into glycerone phosphate.

Reactions and transport:
1. Water + TG(22:0/18:3(9Z,12Z,15Z)/18:1(9Z)) => Oleic acid + Hydrogen Ion + DG(22:0/18:3(9Z,12Z,15Z)/0:0); enzyme: triacylglycerol lipase (SDP1); EC 3.1.1.3
2. Water + DG(22:0/18:3(9Z,12Z,15Z)/0:0) => MG(0:0/18:3(9Z,12Z,15Z)/0:0) + Hydrogen Ion + Behenic acid; enzyme: diglyceride lipase (?); EC 3.1.1.34/3.1.1.79
3. MG(0:0/18:3(9Z,12Z,15Z)/0:0) => MG(18:3(9Z,12Z,15Z)/0:0/0:0); spontaneous
4. Water + MG(18:3(9Z,12Z,15Z)/0:0/0:0) => Glycerol + Alpha-Linolenic acid + Hydrogen Ion; enzyme: acylhydrolase (DSEL); EC 3.1.1.23
5. Glycerol + Adenosine triphosphate <=> Adenosine diphosphate + Hydrogen Ion + Glycerol 3-phosphate; enzyme: glycerol kinase (NHO1); EC 2.7.1.30
6. Transport: Glycerol 3-phosphate [Cytosol] => Glycerol 3-phosphate [Mitochondrial Inner Membrane]; transporter: glycerol 3-phosphate transporter (?)
7. Glycerol 3-phosphate + an electron-transfer quinone => Glycerone phosphate + electron-transfer quinol; enzyme: glycerol-3-phosphate dehydrogenase (SDP6); EC 1.1.5.3

Linked pathways:
diacylglycerol and triacylglycerol biosynthesis via TG(22:0/18:3(9Z,12Z,15Z)/18:1(9Z))

Proteins:
glycerol kinase (NHO1, Q9M8L4); acylhydrolase (DSEL, O49523); glycerol 3-phosphate transporter (?, Z0Z000); glycerol-3-phosphate dehydrogenase (SDP6, Q9SS48); diglyceride lipase (?, Z0Z000); triacylglycerol lipase (SDP1, Q9LZA6)

Metabolites:
Adenosine diphosphate; Adenosine triphosphate; Alpha-Linolenic acid; Behenic acid; DG(22:0/18:3(9Z,12Z,15Z)/0:0); Glycerol; Glycerol 3-phosphate; Glycerone phosphate; Hydrogen Ion; MG(0:0/18:3(9Z,12Z,15Z)/0:0); MG(18:3(9Z,12Z,15Z)/0:0/0:0); Oleic acid; TG(22:0/18:3(9Z,12Z,15Z)/18:1(9Z)); Water; an electron-transfer quinone; electron-transfer quinol

References:
PMID 22303259, PMID 21477884, PMID 14756771, PMID 12586344, PMID 11130712, PMID 27862469, PMID 11130713